# C5-Branched dibasic acid metabolism - Pseudomonas aeruginosa LESB58
KEGG pathway pag00660
Organism: Pseudomonas aeruginosa LESB58 (Prokaryotes > Bacteria > other Gammaproteobacteria > Pseudomonas)
Genes are placed on KEGG's reference pathway by orthology. The organism may not use every step.
Class: Metabolism > Carbohydrate metabolism

Isoleucine biosynthesis, pyruvate => 2-oxobutanoate (module M00535, partly present):
1. Pyruvate => (R)-2-Methylmalate. Reaction R07399. No gene is listed for this step.
2. (R)-2-Methylmalate <=> 2-Methylmaleate. (R)-2-Methylmalate <=> 2-Methylmaleate + H2O (R03896, EC 4.2.1.35). Catalysed by 3-isopropylmalate/(R)-2-methylmalate dehydratase large subunit: leuC (PLES_19381); 3-isopropylmalate/(R)-2-methylmalate dehydratase small subunit: leuD (PLES_19391).
3. 2-Methylmaleate <=> D-erythro-3-Methylmalate. 2-Methylmaleate + H2O <=> D-erythro-3-Methylmalate (R03898, EC 4.2.1.35). Catalysed by 3-isopropylmalate/(R)-2-methylmalate dehydratase large subunit: leuC; 3-isopropylmalate/(R)-2-methylmalate dehydratase small subunit: leuD.
4. D-erythro-3-Methylmalate <=> 2-Oxobutanoate. 2-Oxobutanoate + CO2 + NADH + H+ <=> D-erythro-3-Methylmalate + NAD+ (R00994, EC 1.1.1.85). Catalysed by 3-isopropylmalate dehydrogenase: leuB (PLES_19411).

Further reactions:
  Pyruvate => (S)-2-Acetolactate. (S)-2-Acetolactate + CO2 <=> 2 Pyruvate (R00226, EC 2.2.1.6). Catalysed by acetolactate synthase I/II/III large subunit: PLES_07471, PLES_32871, PLES_39961, ilvI (PLES_50811); acetolactate synthase I/III small subunit: ilvH (PLES_50801).
  Itaconate <=> Itaconyl-CoA. ATP + Itaconate + CoA <=> ADP + Orthophosphate + Itaconyl-CoA (R02404, EC 6.2.1.5). Catalysed by succinyl-CoA synthetase alpha subunit: sucD (PLES_37381); succinyl-CoA synthetase beta subunit: sucC (PLES_37391).
  Itaconyl-CoA <=> Itaconate. Succinyl-CoA + Itaconate <=> Succinate + Itaconyl-CoA (R02407, EC 2.8.3.-). Catalysed by itaconate CoA-transferase: PLES_44341.
  (3S)-Citramalyl-CoA <=> Pyruvate. (3S)-Citramalyl-CoA <=> Acetyl-CoA + Pyruvate (R00237, EC 4.1.3.25). Catalysed by (S)-citramalyl-CoA lyase: PLES_44331.
  (3S)-Citramalyl-CoA <=> Itaconyl-CoA. (3S)-Citramalyl-CoA <=> Itaconyl-CoA + H2O (R02491, EC 4.2.1.56). Catalysed by itaconyl-CoA hydratase / mesaconyl-C4 CoA hydratase: PLES_44381.
  (S)-2-Methylmalate <=> (3S)-Citramalyl-CoA. Succinyl-CoA + (S)-2-Methylmalate <=> Succinate + (3S)-Citramalyl-CoA (R03154, EC 2.8.3.22). Catalysed by itaconate CoA-transferase: PLES_44341.
